De Novo Triacylglycerol Biosynthesis TG(16:1(9Z)/22:5(7Z,10Z,13Z,16Z,19Z)/24:1(15Z)) (SMP0074540, PW075556)

Organism: Bos taurus
Category: Metabolic

Summary:
A triglyceride (TG, triacylglycerol, TAG, or triacylglyceride) is an ester derived from glycerol and three fatty acids. Triglycerides are the main constituents of body fat in humans and other animals, as well as vegetable fat. They are also present in the blood to enable the bidirectional transference of adipose fat and blood glucose from the liver, and are a major component of human skin oils (Wikipedia). De novo biosynthesis of triglycerides is also known as the phosphatidic acid pathway, and it is mainly associated with the liver and adipose tissue. All membrane-localized enzymes are coloured dark green in the image. First, dihydroxyacetone phosphate (or glycerone phosphate) from glycolysis is used by the cytosolic enzyme glycerol-3-phosphate dehydrogenase [NAD(+)] to synthesize sn-glycerol 3-phosphate. Second, the mitochondrial outer membrane enzyme glycerol-3-phosphate acyltransferase esterifies an acyl-group to the sn-1 position of sn-glycerol 3-phosphate to form 1-acyl-sn-glycerol 3-phosphate (lysophosphatidic acid or LPA). The next three steps are localized to the endoplasmic reticulum membrane. The enzyme 1-acyl-sn-glycerol-3-phosphate acyltransferase converts LPA into phosphatidic acid (1,2-diacyl-sn-glycerol 3-phosphate) by esterifying an acyl-group to the sn-2 position of the glycerol backbone. Next, magnesium-dependent phosphatidate phosphatase catalyzes the conversion of phosphatidic acid into diacylglycerol. Last, the enzyme diacylglycerol O-acyltransferase synthesizes triacylglycerol from diacylglycerol and a fatty acyl-CoA.

Proteins:
Glycerol-3-phosphate dehydrogenase [NAD(+)], cytoplasmic (GPD1, Q5EA88); Dihydroxyacetone phosphate acyltransferase (GNPAT, A4IF87); Lipin 1 (LPIN1, E1BPE8); Diacylglycerol O-acyltransferase 1 (DGAT1, Q8MK44); 1-acyl-sn-glycerol-3-phosphate acyltransferase alpha (AGPAT1, Q95JH2)

Metabolites:
Clupanodonoyl-CoA; Coenzyme A; DG(16:1(9Z)/22:5(7Z,10Z,13Z,16Z,19Z)/0:0); Dihydroxyacetone phosphate; Glycerol 3-phosphate; Hydrogen Ion; LPA(16:1(9Z)/0:0); NAD; NADH; Nervonoyl-CoA; PA(16:1(9Z)/22:5(7Z,10Z,13Z,16Z,19Z)); Palmitoleyl-CoA; Phosphate; TG(16:1(9Z)/22:5(7Z,10Z,13Z,16Z,19Z)/24:1(15Z)); Water

Reactions:
1. NADH + Dihydroxyacetone phosphate + Hydrogen Ion => NAD + Glycerol 3-phosphate; enzyme: Glycerol-3-phosphate dehydrogenase [NAD(+)], cytoplasmic (GPD1)
2. Palmitoleyl-CoA + Glycerol 3-phosphate => Coenzyme A + LPA(16:1(9Z)/0:0); enzyme: Dihydroxyacetone phosphate acyltransferase (GNPAT)
3. Transport: LPA(16:1(9Z)/0:0) [Mitochondrial Outer Membrane] => LPA(16:1(9Z)/0:0) [Endoplasmic Reticulum Membrane]
4. Clupanodonoyl-CoA + LPA(16:1(9Z)/0:0) => Coenzyme A + PA(16:1(9Z)/22:5(7Z,10Z,13Z,16Z,19Z)); enzyme: 1-acyl-sn-glycerol-3-phosphate acyltransferase alpha (AGPAT1)
5. Water + PA(16:1(9Z)/22:5(7Z,10Z,13Z,16Z,19Z)) => DG(16:1(9Z)/22:5(7Z,10Z,13Z,16Z,19Z)/0:0) + Phosphate; enzyme: Lipin 1 (LPIN1)
6. DG(16:1(9Z)/22:5(7Z,10Z,13Z,16Z,19Z)/0:0) + Nervonoyl-CoA => Coenzyme A + TG(16:1(9Z)/22:5(7Z,10Z,13Z,16Z,19Z)/24:1(15Z)); enzyme: Diacylglycerol O-acyltransferase 1 (DGAT1)

Linked pathways:
Glycolysis via Dihydroxyacetone phosphate